A KEGG organism pathway
Organism: Candidatus Solibacter usitatus (Prokaryotes > Bacteria > Acidobacteriota > Solibacter)
Projected from a reference pathway through KEGG orthologs, so not all of it need apply to this organism.

[Reaction sequence 1]
(1) Pyruvate => (S)-2-Acetolactate. (S)-2-Acetolactate + CO2 <=> 2 Pyruvate (R00226, EC 2.2.1.6). Catalysed by acetolactate synthase I/II/III large subunit: Acid_0180, Acid_2243, Acid_3099, Acid_6848; acetolactate synthase I/III small subunit: Acid_0179.
(2) (S)-2-Acetolactate <=> 3-Hydroxy-3-methyl-2-oxobutanoic acid (R05071, EC 1.1.1.86). Catalysed by ketol-acid reductoisomerase: Acid_0178.
(3) 3-Hydroxy-3-methyl-2-oxobutanoic acid => (R)-2,3-Dihydroxy-3-methylbutanoate. (R)-2,3-Dihydroxy-3-methylbutanoate + NADP+ <=> 3-Hydroxy-3-methyl-2-oxobutanoic acid + NADPH + H+ (R04440, EC 1.1.1.86). Catalysed by ketol-acid reductoisomerase: Acid_0178.
- Alternative to steps 2-3: (S)-2-Acetolactate => (R)-2,3-Dihydroxy-3-methylbutanoate. (R)-2,3-Dihydroxy-3-methylbutanoate + NADP+ <=> (S)-2-Acetolactate + NADPH + H+ (R04439, EC 1.1.1.86). Catalysed by ketol-acid reductoisomerase: Acid_0178.
(4) (R)-2,3-Dihydroxy-3-methylbutanoate => 3-Methyl-2-oxobutanoic acid. (R)-2,3-Dihydroxy-3-methylbutanoate <=> 3-Methyl-2-oxobutanoic acid + H2O (R04441, EC 4.2.1.9). Catalysed by dihydroxy-acid dehydratase: Acid_0606.
(5) 3-Methyl-2-oxobutanoic acid <=> L-Valine. L-Valine + 2-Oxoglutarate <=> 3-Methyl-2-oxobutanoic acid + L-Glutamate (R01214, EC 2.6.1.42). Catalysed by branched-chain amino acid aminotransferase: Acid_5573, Acid_7670.
(6) New starting compound: 2-Oxobutanoate => (S)-2-Aceto-2-hydroxybutanoate. Pyruvate + 2-Oxobutanoate <=> (S)-2-Aceto-2-hydroxybutanoate + CO2 (R08648, EC 2.2.1.6). Catalysed by acetolactate synthase I/II/III large subunit: Acid_0180, Acid_2243, Acid_3099, Acid_6848; acetolactate synthase I/III small subunit: Acid_0179.
(7) (S)-2-Aceto-2-hydroxybutanoate <=> (R)-3-Hydroxy-3-methyl-2-oxopentanoate (R05069, EC 1.1.1.86). Catalysed by ketol-acid reductoisomerase: Acid_0178.
(8) (R)-3-Hydroxy-3-methyl-2-oxopentanoate => (R)-2,3-Dihydroxy-3-methylpentanoate. (R)-2,3-Dihydroxy-3-methylpentanoate + NADP+ <=> (R)-3-Hydroxy-3-methyl-2-oxopentanoate + NADPH + H+ (R05068, EC 1.1.1.86). Catalysed by ketol-acid reductoisomerase: Acid_0178.
(9) (R)-2,3-Dihydroxy-3-methylpentanoate => (S)-3-Methyl-2-oxopentanoic acid. (R)-2,3-Dihydroxy-3-methylpentanoate <=> (S)-3-Methyl-2-oxopentanoic acid + H2O (R05070, EC 4.2.1.9). Catalysed by dihydroxy-acid dehydratase: Acid_0606.
(10) (S)-3-Methyl-2-oxopentanoic acid <=> L-Isoleucine. L-Isoleucine + 2-Oxoglutarate <=> (S)-3-Methyl-2-oxopentanoic acid + L-Glutamate (R02199, EC 2.6.1.42). Catalysed by branched-chain amino acid aminotransferase: Acid_5573, Acid_7670.

[Reaction sequence 2]
(1) Oxaloacetate + Acetyl-CoA => Citrate. Citrate + CoA <=> Acetyl-CoA + H2O + Oxaloacetate (R00351, EC 2.3.3.1, 2.3.3.5). Catalysed by citrate synthase: Acid_1653, Acid_3102; 2-methylcitrate synthase: Acid_4792.
(2) Citrate => Isocitrate. Citrate <=> cis-Aconitate + H2O (R01325, EC 4.2.1.3). Catalysed by aconitate hydratase A / 2-methylisocitrate dehydratase: Acid_1291. Then: Isocitrate <=> cis-Aconitate + H2O (R01900, EC 4.2.1.3). Catalysed by aconitate hydratase A / 2-methylisocitrate dehydratase: Acid_1291. Alternatively: Citrate <=> Isocitrate (R01324, EC 4.2.1.3). Catalysed by aconitate hydratase A / 2-methylisocitrate dehydratase: Acid_1291.
(3) Isocitrate => 2-Oxoglutarate. Isocitrate + NADP+ <=> Oxalosuccinate + NADPH + H+ (R01899, EC 1.1.1.42). Catalysed by isocitrate dehydrogenase: Acid_2824. Then: Oxalosuccinate <=> 2-Oxoglutarate + CO2 (R00268, EC 1.1.1.42). Catalysed by isocitrate dehydrogenase: Acid_2824. Alternatively: Isocitrate + NADP+ <=> 2-Oxoglutarate + CO2 + NADPH + H+ (R00267, EC 1.1.1.42). Catalysed by isocitrate dehydrogenase: Acid_2824. Alternatively: Isocitrate + NAD+ <=> 2-Oxoglutarate + CO2 + NADH + H+ (R00709, EC 1.1.1.41). Catalysed by isocitrate dehydrogenase (NAD+): Acid_7350.

[Reaction sequence 3]
(1) L-Glutamate => N-Acetyl-L-glutamate. Acetyl-CoA + L-Glutamate <=> CoA + N-Acetyl-L-glutamate (R00259, EC 2.3.1.1). Catalysed by amino-acid N-acetyltransferase: Acid_0725; glutamate N-acetyltransferase / amino-acid N-acetyltransferase: Acid_2748.
(2) N-Acetyl-L-glutamate => N-Acetyl-L-glutamate 5-phosphate. ATP + N-Acetyl-L-glutamate <=> ADP + N-Acetyl-L-glutamate 5-phosphate (R02649, EC 2.7.2.8). Catalysed by acetylglutamate kinase: Acid_0724.
(3) N-Acetyl-L-glutamate 5-phosphate => N-Acetyl-L-glutamate 5-semialdehyde. N-Acetyl-L-glutamate 5-semialdehyde + Orthophosphate + NADP+ <=> N-Acetyl-L-glutamate 5-phosphate + NADPH + H+ (R03443, EC 1.2.1.38). Catalysed by N-acetyl-gamma-glutamyl-phosphate reductase: Acid_0723.
(4) N-Acetyl-L-glutamate 5-semialdehyde => N-Acetylornithine. N-Acetylornithine + 2-Oxoglutarate <=> N-Acetyl-L-glutamate 5-semialdehyde + L-Glutamate (R02283, EC 2.6.1.11). Catalysed by acetylornithine/N-succinyldiaminopimelate aminotransferase: Acid_2719.
(5) N-Acetylornithine => L-Ornithine. N-Acetylornithine + H2O <=> Acetate + L-Ornithine (R00669, EC 3.5.1.16). Catalysed by acetylornithine deacetylase: Acid_2224, Acid_6984. Alternatively: N-Acetylornithine + L-Glutamate <=> L-Ornithine + N-Acetyl-L-glutamate (R02282, EC 2.3.1.35). Catalysed by glutamate N-acetyltransferase / amino-acid N-acetyltransferase: Acid_2748.

[Reaction sequence 4]
(1) 3-Methyl-2-oxobutanoic acid + Acetyl-CoA => alpha-Isopropylmalate. alpha-Isopropylmalate + CoA <=> Acetyl-CoA + 3-Methyl-2-oxobutanoic acid + H2O (R01213, EC 2.3.3.13). Catalysed by 2-isopropylmalate synthase: Acid_0177, Acid_4067, Acid_5704.
(2) alpha-Isopropylmalate => (2R,3S)-3-Isopropylmalate. alpha-Isopropylmalate <=> 2-Isopropylmaleate + H2O (R03968, EC 4.2.1.33). Catalysed by 3-isopropylmalate/(R)-2-methylmalate dehydratase large subunit: Acid_4069; 3-isopropylmalate/(R)-2-methylmalate dehydratase small subunit: Acid_4070. Then: (2R,3S)-3-Isopropylmalate <=> 2-Isopropylmaleate + H2O (R04001, EC 4.2.1.33). Catalysed by 3-isopropylmalate/(R)-2-methylmalate dehydratase large subunit: Acid_4069; 3-isopropylmalate/(R)-2-methylmalate dehydratase small subunit: Acid_4070.
(3) (2R,3S)-3-Isopropylmalate => 4-Methyl-2-oxopentanoate. (2R,3S)-3-Isopropylmalate + NAD+ <=> (2S)-2-Isopropyl-3-oxosuccinate + NADH + H+ (R04426, EC 1.1.1.85). Catalysed by 3-isopropylmalate dehydrogenase: Acid_4068. Then: 4-Methyl-2-oxopentanoate + CO2 <=> (2S)-2-Isopropyl-3-oxosuccinate (R01652). Non-enzymatic.

[Reaction sequence 5]
(1) Pyruvate + Thiamin diphosphate => 2-(alpha-Hydroxyethyl)thiamine diphosphate. Pyruvate + Thiamin diphosphate <=> 2-(alpha-Hydroxyethyl)thiamine diphosphate + CO2 (R00014, EC 1.2.4.1, 2.2.1.6). Catalysed by pyruvate dehydrogenase E1 component: Acid_5391; acetolactate synthase I/II/III large subunit: Acid_0180, Acid_2243, Acid_3099, Acid_6848; acetolactate synthase I/III small subunit: Acid_0179.
(2) 2-(alpha-Hydroxyethyl)thiamine diphosphate + Enzyme N6-(lipoyl)lysine <=> [Dihydrolipoyllysine-residue acetyltransferase] S-acetyldihydrolipoyllysine + Thiamin diphosphate (R03270, EC 1.2.4.1). Catalysed by pyruvate dehydrogenase E1 component: Acid_5391.
(3) [Dihydrolipoyllysine-residue acetyltransferase] S-acetyldihydrolipoyllysine => Acetyl-CoA + Enzyme N6-(dihydrolipoyl)lysine. Acetyl-CoA + Enzyme N6-(dihydrolipoyl)lysine <=> CoA + [Dihydrolipoyllysine-residue acetyltransferase] S-acetyldihydrolipoyllysine (R02569, EC 2.3.1.12). Catalysed by pyruvate dehydrogenase E2 component (dihydrolipoyllysine-residue acetyltransferase): Acid_0914.
- Alternative to steps 1-3: Pyruvate => Acetyl-CoA. Pyruvate + CoA + NAD+ <=> Acetyl-CoA + CO2 + NADH + H+ (R00209, EC 1.2.1.104). Catalysed by pyruvate dehydrogenase E1 component: Acid_5391; dihydrolipoyl dehydrogenase: Acid_0912; pyruvate dehydrogenase E2 component (dihydrolipoyllysine-residue acetyltransferase): Acid_0914. Alternatively: 2 Reduced ferredoxin + Acetyl-CoA + CO2 + 2 H+ <=> 2 Oxidized ferredoxin + Pyruvate + CoA (R01196, EC 1.2.7.1, 1.2.7.11). Catalysed by 2-oxoglutarate/2-oxoacid ferredoxin oxidoreductase subunit alpha: Acid_6988, Acid_7693; 2-oxoglutarate/2-oxoacid ferredoxin oxidoreductase subunit beta: Acid_6989, Acid_7692; pyruvate-ferredoxin/flavodoxin oxidoreductase: Acid_6996. Alternatively: Pyruvate + CoA + Oxidized flavodoxin <=> Acetyl-CoA + CO2 + Reduced flavodoxin (R10866, EC 1.2.8.1). Catalysed by pyruvate-ferredoxin/flavodoxin oxidoreductase: Acid_6996.
(4) Enzyme N6-(dihydrolipoyl)lysine => Enzyme N6-(lipoyl)lysine. Enzyme N6-(dihydrolipoyl)lysine + NAD+ <=> Enzyme N6-(lipoyl)lysine + NADH + H+ (R07618, EC 1.8.1.4). Catalysed by dihydrolipoyl dehydrogenase: Acid_0912.

[Reaction sequence 6 (genes listed for only part of it)]
(1) Pyruvate => (R)-2-Methylmalate. Reaction R07399. No gene is listed for this step.
(2) (R)-2-Methylmalate => 2-Methylmaleate. (R)-2-Methylmalate <=> 2-Methylmaleate + H2O (R03896, EC 4.2.1.35). Catalysed by 3-isopropylmalate/(R)-2-methylmalate dehydratase large subunit: Acid_4069; 3-isopropylmalate/(R)-2-methylmalate dehydratase small subunit: Acid_4070.
(3) 2-Methylmaleate => D-erythro-3-Methylmalate. 2-Methylmaleate + H2O <=> D-erythro-3-Methylmalate (R03898, EC 4.2.1.35). Catalysed by 3-isopropylmalate/(R)-2-methylmalate dehydratase large subunit: Acid_4069; 3-isopropylmalate/(R)-2-methylmalate dehydratase small subunit: Acid_4070.
(4) D-erythro-3-Methylmalate => 2-Oxobutanoate. 2-Oxobutanoate + CO2 + NADH + H+ <=> D-erythro-3-Methylmalate + NAD+ (R00994, EC 1.1.1.85). Catalysed by 3-isopropylmalate dehydrogenase: Acid_4068.

[Further reactions]
- L-Aspartate => 4-Phospho-L-aspartate. ATP + L-Aspartate <=> ADP + 4-Phospho-L-aspartate (R00480, EC 2.7.2.4). Catalysed by aspartate kinase: Acid_6982.
- 4-Phospho-L-aspartate => L-Aspartate 4-semialdehyde. L-Aspartate 4-semialdehyde + Orthophosphate + NADP+ <=> 4-Phospho-L-aspartate + NADPH + H+ (R02291, EC 1.2.1.11). Catalysed by aspartate-semialdehyde dehydrogenase: Acid_1719, Acid_6983.
- Links 2-Oxoglutarate + L-Phenylalanine and L-Glutamate + Phenylpyruvate. L-Phenylalanine + 2-Oxoglutarate <=> Phenylpyruvate + L-Glutamate (R00694, EC 2.6.1.1). Catalysed by aspartate aminotransferase: Acid_7274; aspartate aminotransferase: Acid_0058.
- Links 2-Oxoglutarate + L-Tyrosine and L-Glutamate + 3-(4-Hydroxyphenyl)pyruvate. L-Tyrosine + 2-Oxoglutarate <=> 3-(4-Hydroxyphenyl)pyruvate + L-Glutamate (R00734, EC 2.6.1.1). Catalysed by aspartate aminotransferase: Acid_7274; aspartate aminotransferase: Acid_0058.
- 2-Oxoglutarate => Succinyl-CoA. 2 Reduced ferredoxin + Succinyl-CoA + CO2 + 2 H+ <=> 2 Oxidized ferredoxin + 2-Oxoglutarate + CoA (R01197, EC 1.2.7.11, 1.2.7.3). Catalysed by 2-oxoglutarate/2-oxoacid ferredoxin oxidoreductase subunit alpha: Acid_6988, Acid_7693; 2-oxoglutarate/2-oxoacid ferredoxin oxidoreductase subunit beta: Acid_6989, Acid_7692; 2-oxoglutarate ferredoxin oxidoreductase subunit delta: Acid_1872, Acid_6987; 2-oxoglutarate ferredoxin oxidoreductase subunit gamma: Acid_6990.
- 2-Oxoglutarate => Succinyl-CoA. 2-Oxoglutarate + CoA + NAD+ <=> Succinyl-CoA + CO2 + NADH + H+ (R08549, EC 1.2.1.105). Catalysed by dihydrolipoyl dehydrogenase: Acid_0912; multifunctional 2-oxoglutarate metabolism enzyme: Acid_5307.
- 2-Oxoadipate => Glutaryl-CoA. 2-Oxoadipate + CoA + NAD+ <=> Glutaryl-CoA + CO2 + NADH + H+ (R01933, EC 1.2.1.-). Catalysed by dihydrolipoyl dehydrogenase: Acid_0912.
- 3-Methyl-2-oxobutanoic acid => 2-Methylpropanoyl-CoA. 3-Methyl-2-oxobutanoic acid + CoA + NAD+ <=> 2-Methylpropanoyl-CoA + CO2 + NADH + H+ (R01210, EC 1.2.1.25). Catalysed by dihydrolipoyl dehydrogenase: Acid_0912; 2-oxoisovalerate dehydrogenase E1 component: Acid_2937, Acid_3687.
- 3-Methyl-2-oxobutanoic acid => 2-Methylpropanoyl-CoA. 3-Methyl-2-oxobutanoic acid + CoA + 2 Oxidized ferredoxin <=> 2-Methylpropanoyl-CoA + CO2 + 2 Reduced ferredoxin + H+ (R07160, EC 1.2.7.7). Catalysed by 2-oxoisovalerate ferredoxin oxidoreductase alpha subunit: Acid_1871; 2-oxoisovalerate ferredoxin oxidoreductase beta subunit: Acid_1870.
- 2-Oxobutanoate <=> (S)-2-Aminobutanoate. (S)-2-Aminobutanoate + 2-Oxoglutarate <=> 2-Oxobutanoate + L-Glutamate (R10991, EC 2.6.1.42). Catalysed by branched-chain amino acid aminotransferase: Acid_5573, Acid_7670.
- (S)-3-Methyl-2-oxopentanoic acid => (S)-2-Methylbutanoyl-CoA. (S)-3-Methyl-2-oxopentanoic acid + CoA + NAD+ <=> (S)-2-Methylbutanoyl-CoA + CO2 + NADH + H+ (R03171, EC 1.2.1.25). Catalysed by dihydrolipoyl dehydrogenase: Acid_0912; 2-oxoisovalerate dehydrogenase E1 component: Acid_2937, Acid_3687.
- (S)-3-Methyl-2-oxopentanoic acid => (S)-2-Methylbutanoyl-CoA. (S)-3-Methyl-2-oxopentanoic acid + CoA + 2 Oxidized ferredoxin <=> (S)-2-Methylbutanoyl-CoA + CO2 + 2 Reduced ferredoxin + H+ (R08567, EC 1.2.7.7). Catalysed by 2-oxoisovalerate ferredoxin oxidoreductase alpha subunit: Acid_1871; 2-oxoisovalerate ferredoxin oxidoreductase beta subunit: Acid_1870.
- Oxaloacetate <=> L-Aspartate. L-Aspartate + 2-Oxoglutarate <=> Oxaloacetate + L-Glutamate (R00355, EC 2.6.1.1). Catalysed by aspartate aminotransferase: Acid_7274; aspartate aminotransferase: Acid_0058.
- alpha-Isopropylmalate => (2R,3S)-3-Isopropylmalate. (2R,3S)-3-Isopropylmalate <=> alpha-Isopropylmalate (R10170, EC 4.2.1.33). Catalysed by 3-isopropylmalate/(R)-2-methylmalate dehydratase large subunit: Acid_4069; 3-isopropylmalate/(R)-2-methylmalate dehydratase small subunit: Acid_4070.
- (2R,3S)-3-Isopropylmalate => 4-Methyl-2-oxopentanoate. (2R,3S)-3-Isopropylmalate + NAD+ <=> 4-Methyl-2-oxopentanoate + CO2 + NADH + H+ (R10052, EC 1.1.1.85). Catalysed by 3-isopropylmalate dehydrogenase: Acid_4068.
- 4-Methyl-2-oxopentanoate <=> L-Leucine. L-Leucine + 2-Oxoglutarate <=> 4-Methyl-2-oxopentanoate + L-Glutamate (R01090, EC 2.6.1.42). Catalysed by branched-chain amino acid aminotransferase: Acid_5573, Acid_7670.
- 4-Methyl-2-oxopentanoate => 3-Methylbutanoyl-CoA. 4-Methyl-2-oxopentanoate + CoA + NAD+ <=> 3-Methylbutanoyl-CoA + CO2 + NADH + H+ (R01651, EC 1.2.1.25). Catalysed by dihydrolipoyl dehydrogenase: Acid_0912; 2-oxoisovalerate dehydrogenase E1 component: Acid_2937, Acid_3687.
- 4-Methyl-2-oxopentanoate => 3-Methylbutanoyl-CoA. 4-Methyl-2-oxopentanoate + CoA + 2 Oxidized ferredoxin <=> 3-Methylbutanoyl-CoA + CO2 + 2 Reduced ferredoxin + H+ (R08566, EC 1.2.7.7). Catalysed by 2-oxoisovalerate ferredoxin oxidoreductase alpha subunit: Acid_1871; 2-oxoisovalerate ferredoxin oxidoreductase beta subunit: Acid_1870.
- L-Alanine <=> Pyruvate. L-Alanine + Glyoxylate <=> Pyruvate + Glycine (R00369, EC 2.6.1.44). Catalysed by alanine-glyoxylate transaminase / serine-glyoxylate transaminase / serine-pyruvate transaminase: Acid_2515.
- 2-(2'-Methylthio)ethylmalic acid <=> 3-(2'-Methylthio)ethylmalic acid (R08620, EC 4.2.1.170). Catalysed by 3-isopropylmalate/(R)-2-methylmalate dehydratase large subunit: Acid_4069.
- Links 2-Oxo-5-methylthiopentanoic acid and Homomethionine. 2-Oxo-5-methylthiopentanoic acid + L-Amino acid <=> Homomethionine + 2-Oxo acid (R08622, EC 2.6.1.-). Catalysed by branched-chain amino acid aminotransferase: Acid_5573, Acid_7670.
- 2-(3'-Methylthio)propylmalic acid <=> 3-(3'-Methylthio)propylmalic acid (R08624, EC 4.2.1.170). Catalysed by 3-isopropylmalate/(R)-2-methylmalate dehydratase large subunit: Acid_4069.
- Links 2-Oxo-6-methylthiohexanoic acid and Dihomomethionine. 2-Oxo-6-methylthiohexanoic acid + L-Amino acid <=> Dihomomethionine + 2-Oxo acid (R08626, EC 2.6.1.-). Catalysed by branched-chain amino acid aminotransferase: Acid_5573, Acid_7670.
- 2-(4'-Methylthio)butylmalic acid <=> 3-(4'-Methylthio)butylmalic acid (R08628, EC 4.2.1.170). Catalysed by 3-isopropylmalate/(R)-2-methylmalate dehydratase large subunit: Acid_4069.
- 2-(5'-Methylthio)pentylmalic acid <=> 3-(5'-Methylthio)pentylmalic acid (R08634, EC 4.2.1.170). Catalysed by 3-isopropylmalate/(R)-2-methylmalate dehydratase large subunit: Acid_4069.
- 2-(6'-Methylthio)hexylmalic acid <=> 3-(6'-Methylthio)hexylmalic acid (R08641, EC 4.2.1.170). Catalysed by 3-isopropylmalate/(R)-2-methylmalate dehydratase large subunit: Acid_4069.
- 2-(7'-Methylthio)heptylmalic acid <=> 3-(7'-Methylthio)heptylmalic acid (R08645, EC 4.2.1.170). Catalysed by 3-isopropylmalate/(R)-2-methylmalate dehydratase large subunit: Acid_4069.

The pathway described above: 2-Oxocarboxylic acid metabolism - Candidatus Solibacter usitatus
KEGG pathway sus01210
Class: Pathway map

[Modules complete in this genome]
- Valine/isoleucine biosynthesis, pyruvate => valine / 2-oxobutanoate => isoleucine (M00019)
- Ornithine biosynthesis, glutamate => ornithine (M00028)
- Citrate cycle, first carbon oxidation, oxaloacetate => 2-oxoglutarate (M00010)
- Citrate cycle, second carbon oxidation, 2-oxoglutarate => oxaloacetate (M00011)
- Leucine biosynthesis, 2-oxoisovalerate => 2-oxoisocaproate (M00432)
- Pyruvate oxidation, pyruvate => acetyl-CoA (M00307)
